CD196_heme (qBioTurin/EpiCell_CDifficile): Glycine, serine, alanine, and threonine metabolism
Organism: Clostridioides difficile CD196
6 reactions and 8 genes.
The model file names no subsystems; reactions are grouped by the subsystem or pathway that their identifiers have in BiGG, VMH, KEGG or MetaCyc, so a group may be only a fragment of its pathway.

reaction | equation | compartment | EC | gene rule | PMID
aminopropanol dehydrogenase | H+ + NADH + ammonioacetone => NAD+ + 1-Aminopropan-2-ol | cytosol | - | - | -
aspartate kinase, irreversible | ATP + L-aspartate(1-) => ADP + 4-Phospho-L-aspartate | cytosol | - | 645462.11.peg.1244 or 645462.11.peg.2037 | -
Hydroxypyruvate reductase (L-serine) | H+ + NADH + Ammonium + 3-hydroxypyruvate => NAD+ + H2O + L-serine | cytosol | - | - | -
homoserine dehydrogenase (NADH) | NAD+ + L-homoserine <=> H+ + NADH + L-Aspartate 4-semialdehyde | cytosol | - | 645462.11.peg.1075 or 645462.11.peg.1591 or 645462.11.peg.2404 | -
3-Phospho-D-glycerateNAD+ 2-oxidoreductase | NAD+ + 3-Phospho-D-glycerate <=> H+ + NADH + 3-phosphonatooxypyruvate(3-) | cytosol | - | 645462.11.peg.3325 or 645462.11.peg.916 | -
Threonine Aldolase | L-threonine <=> Glycine + acetaldehyde | cytosol | - | 645462.11.peg.2586 | -

Genes: 645462.11.peg.1244, 645462.11.peg.2037, 645462.11.peg.1075, 645462.11.peg.1591, 645462.11.peg.2404, 645462.11.peg.3325, 645462.11.peg.916, 645462.11.peg.2586